D-Glutamine and D-glutamate metabolism in Lysinibacillus sphaericus (strain C3-41)
Subsystem of Path2Models BMID000000141813, a genome-scale metabolic model of Lysinibacillus sphaericus (strain C3-41). It holds 6 reactions and 18 genes.
The model assigns no subsystems; reactions are grouped by the KEGG pathway of their KEGG reaction, so a group may be only a fragment of its pathway. Arrows are two-way because the pipeline did not curate directions.

1. UDP-N-acetylmuramoyl-L-alanine:D-glutamate ligase(ADP-forming), EC 6.3.2.9
   H(+) + ADP + phosphate + UDP-N-acetylmuramoyl-L-alanyl-D-glutamate(4-) <=> UDP-N-acetylmuramoyl-L-alaninate(3-) + ATP + D-glutamate  (intracellular)
   Genes: Bsph_1433 or MetaCyc_GJEL_1476_MONOMER or MetaCyc_GJEL_1477_MONOMER

2. glutamate racemase, EC 5.1.1.3
   L-glutamate <=> D-glutamate  (intracellular)
   Genes: Bsph_4048 or MetaCyc_GJEL_4022_MONOMER

3. UDP-N-acetylmuramate:L-alanine ligase (ADP-forming), EC 6.3.2.8
   H(+) + UDP-N-acetylmuramoyl-L-alaninate(3-) + ADP + phosphate <=> ATP + L-alanine zwitterion + UDP-N-acetyl-alpha-D-muramate  (intracellular)
   Genes: Bsph_4205 or MetaCyc_GJEL_4175_MONOMER

4. L-Glutamine amidohydrolase, EC 1.4.1.13, 1.4.7.1, 3.5.1.2, 3.5.1.38, 4.3.3.6, 6.3.5.4, 6.3.5.5
   H2O + L-glutamine zwitterion <=> NH4(+) + L-glutamate  (intracellular)
   Genes: Bsph_1732 or MetaCyc_GJEL_27_MONOMER or MetaCyc_GJEL_25_MONOMER or MetaCyc_GJEL_1507_MONOMER or MetaCyc_GJEL_1508_MONOMER or MetaCyc_GJEL_4195_MONOMER

5. L-glutamate:NAD+ oxidoreductase (deaminating), EC 1.4.1.2, 1.4.1.3, 1.4.1.4
   H2O + NAD(+) + L-glutamate <=> H(+) + NADH(2-) + NH4(+) + 2-oxoglutarate  (intracellular)
   Genes: Bsph_0624 or Bsph_2152 or Bsph_2073 or MetaCyc_GJEL_653_MONOMER

6. L-Glutamate:NADP+ oxidoreductase (deaminating), EC 1.4.1.13, 1.4.1.2, 1.4.1.3, 1.4.1.4
   H2O + NADP(+) + L-glutamate <=> H(+) + NH4(+) + 2-oxoglutarate + NADPH  (intracellular)
   Genes: Bsph_2152 or Bsph_0624 or Bsph_2073 or MetaCyc_GJEL_2179_MONOMER

Genes: Bsph_0624, Bsph_2152, Bsph_2073, MetaCyc_GJEL_653_MONOMER, MetaCyc_GJEL_2179_MONOMER, Bsph_4205, MetaCyc_GJEL_4175_MONOMER, Bsph_1433, MetaCyc_GJEL_1476_MONOMER, MetaCyc_GJEL_1477_MONOMER, Bsph_4048, MetaCyc_GJEL_4022_MONOMER, Bsph_1732, MetaCyc_GJEL_27_MONOMER, MetaCyc_GJEL_25_MONOMER, MetaCyc_GJEL_1507_MONOMER, MetaCyc_GJEL_1508_MONOMER, MetaCyc_GJEL_4195_MONOMER